# Degradation of aromatic compounds - Xanthomonas citri pv. citri MN12
KEGG pathway xcm01220
Organism: Xanthomonas citri pv. citri MN12 (Prokaryotes > Bacteria > other Gammaproteobacteria > Xanthomonas)
Derived from the reference map by orthology, which does not show that the pathway is active here.
Class: Pathway map

Microorganisms are known to be capable of degrading diverse chemical substances including man-made chemicals in the environment that are mostly aromatic compounds. This diagram illustrates combination patterns of reaction modules for biodegradation of aromatic compounds, consisting of three main types of ring dihydroxylation modules, followed by meta- or ortho-cleavage modules, together with an optional preprocessing module for converting methyl group to carboxyl group on the aromatic ring.

## Reactions
* 2-Hydroxy-2,4-pentadienoate => 4-Hydroxy-2-oxopentanoate. 2-Hydroxy-2,4-pentadienoate + H2O <=> 4-Hydroxy-2-oxopentanoate (R02601, EC 4.2.1.80). Catalysed by 2-keto-4-pentenoate hydratase: J164_00275.
* trans-Cinnamate => cis-3-(3-Carboxyethenyl)-3,5-cyclohexadiene-1,2-diol. trans-Cinnamate + Oxygen + NADH + H+ <=> cis-3-(3-Carboxyethenyl)-3,5-cyclohexadiene-1,2-diol + NAD+ (R06783, EC 1.14.12.19). Catalysed by 3-phenylpropionate/trans-cinnamate dioxygenase ferredoxin component: J164_03100.
* p-Tolualdehyde => Toluate. p-Tolualdehyde + NADP+ + H2O <=> Toluate + NADPH + H+ (R05289, EC 1.2.1.28). Catalysed by benzaldehyde dehydrogenase (NAD): J164_00471.
* 2-Methylbenzaldehyde => o-Toluate. 2-Methylbenzaldehyde + NADP+ + H2O <=> o-Toluate + NADPH + H+ (R05663, EC 1.2.1.28). Catalysed by benzaldehyde dehydrogenase (NAD): J164_00471.
* 3-Methylbenzaldehyde => m-Methylbenzoate. 3-Methylbenzaldehyde + NADP+ + H2O <=> m-Methylbenzoate + NADPH + H+ (R05664, EC 1.2.1.28). Catalysed by benzaldehyde dehydrogenase (NAD): J164_00471.
* 2-Oxo-2,3-dihydrofuran-5-acetate => 3-Oxoadipate. 2-Oxo-2,3-dihydrofuran-5-acetate + H2O <=> 3-Oxoadipate (R02991, EC 3.1.1.24). Catalysed by 3-oxoadipate enol-lactonase: J164_00488.
* Benzaldehyde => Benzoate. Benzaldehyde + NAD+ + H2O <=> Benzoate + NADH + H+ (R01419, EC 1.2.1.28). Catalysed by benzaldehyde dehydrogenase (NAD): J164_00471.
* 3,4-Dihydroxybenzoate => 3-Carboxy-cis,cis-muconate. 3,4-Dihydroxybenzoate + Oxygen <=> 3-Carboxy-cis,cis-muconate (R01631, EC 1.13.11.3). Catalysed by protocatechuate 3,4-dioxygenase, alpha subunit: J164_00486; protocatechuate 3,4-dioxygenase, beta subunit: J164_00485.
* 3-Carboxy-cis,cis-muconate => 2-Carboxy-2,5-dihydro-5-oxofuran-2-acetate. 2-Carboxy-2,5-dihydro-5-oxofuran-2-acetate <=> 3-Carboxy-cis,cis-muconate (R03307, EC 5.5.1.2). Catalysed by 3-carboxy-cis,cis-muconate cycloisomerase: J164_00487.
* 2-Carboxy-2,5-dihydro-5-oxofuran-2-acetate => 2-Oxo-2,3-dihydrofuran-5-acetate. 2-Carboxy-2,5-dihydro-5-oxofuran-2-acetate <=> 2-Oxo-2,3-dihydrofuran-5-acetate + CO2 (R03470, EC 4.1.1.44). Catalysed by 4-carboxymuconolactone decarboxylase: J164_00489.
* 4-Hydroxybenzoate => 3,4-Dihydroxybenzoate. 4-Hydroxybenzoate + Oxygen + NADPH + H+ <=> 3,4-Dihydroxybenzoate + NADP+ + H2O (R01298, EC 1.14.13.2). Catalysed by p-hydroxybenzoate 3-monooxygenase: J164_00473.
* 3-Hydroxybenzaldehyde => 3-Hydroxybenzoate. 3-Hydroxybenzaldehyde + NAD+ + H2O <=> 3-Hydroxybenzoate + NADH + H+ (R07667, EC 1.2.1.28). Catalysed by benzaldehyde dehydrogenase (NAD): J164_00471.
* epsilon-Caprolactone => 6-Hydroxyhexanoic acid. epsilon-Caprolactone + H2O <=> 6-Hydroxyhexanoic acid (R03751, EC 3.1.1.17). Catalysed by gluconolactonase: J164_00666, J164_04379.
* Phenylpropanoate => cis-3-(Carboxy-ethyl)-3,5-cyclo-hexadiene-1,2-diol. Phenylpropanoate + Oxygen + NADH + H+ <=> cis-3-(Carboxy-ethyl)-3,5-cyclo-hexadiene-1,2-diol + NAD+ (R06782, EC 1.14.12.19). Catalysed by 3-phenylpropionate/trans-cinnamate dioxygenase ferredoxin component: J164_03100.
* 1-Hydroxymethylnaphthalene => 1-Naphthaldehyde. 1-Hydroxymethylnaphthalene + NAD+ <=> 1-Naphthaldehyde + NADH + H+ (R06917, EC 1.1.1.1). Catalysed by S-(hydroxymethyl)glutathione dehydrogenase / alcohol dehydrogenase: J164_00769, J164_00853; alcohol dehydrogenase, propanol-preferring: J164_02991.
* (2-Naphthyl)methanol => 2-Naphthaldehyde. (2-Naphthyl)methanol + NAD+ <=> 2-Naphthaldehyde + NADH + H+ (R06927, EC 1.1.1.1). Catalysed by S-(hydroxymethyl)glutathione dehydrogenase / alcohol dehydrogenase: J164_00769, J164_00853; alcohol dehydrogenase, propanol-preferring: J164_02991.
